Scerevisiae_iND750 (cnapy-org/metabolic-pathway-maps): Citric Acid Cycle
Organism: an organism or community that the file does not name
17 reactions.
The model file names no subsystems; reactions are grouped by the subsystem or pathway that their identifiers have in BiGG, VMH, KEGG or MetaCyc, so a group may be only a fragment of its pathway.

reaction | equation | compartment | EC | gene rule | PMID
CSp: citrate synthase | Acetyl-CoA + H2O + Oxaloacetate → Citrate + CoA + H+ | peroxisome | 2.3.3.1, 2.3.3.16, 2.3.3.3 | - | -
SUCOASm: Succinate--CoA ligase (ADP-forming) | ATP + CoA + Succinate ⇌ ADP + Phosphate + Succinyl-CoA | mitochondria | 6.2.1.5 | - | -
ICDHyp: Isocitrate dehydrogenase (NADP+) | Isocitrate + NADP+ → 2-Oxoglutarate + CO2 + NADPH | peroxisome | 1.1.1.42 | - | -
ACONT: aconitase | Citrate ⇌ Isocitrate | cytosol | 4.2.1.3 | - | -
ICDHy: isocitrate dehydrogenase (NADP) | Isocitrate + NADP+ → 2-Oxoglutarate + CO2 + NADPH | cytosol | - | - | -
SUCD1m: succinate dehydrogenase | FAD + Succinate ⇌ FADH2 + Fumarate | mitochondria | 1.3.5.1 | - | -
FUMm: fumarase, mitochondrial | Fumarate + H2O ⇌ L-Malate | mitochondria | 4.2.1.2 | - | -
MDHm: malate dehydrogenase, mitochondrial | L-Malate + NAD+ ⇌ H+ + NADH + Oxaloacetate | mitochondria | 1.1.1.299, 1.1.1.37 | - | -
CSm: citrate synthase | Acetyl-CoA + H2O + Oxaloacetate → Citrate + CoA + H+ | mitochondria | 2.3.3.1, 2.3.3.16, 2.3.3.3 | - | -
ACONTm: Aconitate hydratase | Citrate ⇌ Isocitrate | mitochondria | 4.2.1.3 | - | -
ICDHym: Isocitrate dehydrogenase (NADP+) | Isocitrate + NADP+ → 2-Oxoglutarate + CO2 + NADPH | mitochondria | 1.1.1.42 | - | -
AKGDam: oxoglutarate dehydrogenase (lipoamide) | 2-Oxoglutarate + H+ + Lipoamide ⇌ CO2 + S-Succinyldihydrolipoamide | mitochondria | 1.2.4.2 | - | -
AKGDbm: oxoglutarate dehydrogenase (dihydrolipoamide S-succinyltransferase) | CoA + S-Succinyldihydrolipoamide → Dihydrolipoamide + Succinyl-CoA | mitochondria | 2.3.1.61 | - | -
ICDHxm: Isocitrate dehydrogenase (NAD+) | Isocitrate + NAD+ → 2-Oxoglutarate + CO2 + NADH | mitochondria | 1.1.1.286, 1.1.1.41 | - | -
SUCD2_u6m: succinate dehydrogenase (ubiquinone-6), mitochondrial | Ubiquinone-6 + Succinate ⇌ Fumarate + Ubiquinol-6 | mitochondria | 1.3.5.1 | - | -
FUM: fumarase | Fumarate + H2O ⇌ L-Malate | cytosol | 4.2.1.2 | - | -
MDH: malate dehydrogenase | L-Malate + NAD+ ⇌ H+ + NADH + Oxaloacetate | cytosol | 1.1.1.299, 1.1.1.37 | - | -